121114_Recon2betaRecon (opencobra/cobratoolbox): Chondroitin synthesis
Organism: Homo sapiens
45 reactions and 41 genes.

- UDP-D-galactose(2-) + Xyl-L-Ser (protein) → H+ + UDP(3-) + Gal-Xyl-L-Ser (protein) in the Golgi apparatus. UDP-D-galactose:D-xylose galactosyltransferase, Golgi apparatus (EC 2.4.1.133), encoded by B4GALT7. PMID 10438455, 1073568, 12512856.
- UDP-D-galactose(2-) + Gal-Xyl-L-Ser (protein) → H+ + UDP(3-) + (Gal)2-Xyl-L-Ser (protein) in the Golgi apparatus. UDP-D-galactose:galactosylxylose galactosyltransferase, Golgi apparatus (EC 2.4.1.134), encoded by B3GALT6. PMID 11551958, 12512856.
- (Gal)2-Xyl-L-Ser (protein) + UDP-alpha-D-glucuronate(3-) → H+ + UDP(3-) + chondroitin sulfate/heparan sulfate linkage region (GlcA-(Gal)2-Xyl-L-Ser (protein)) in the Golgi apparatus. UDP-D-glucuronate:galactosylgalactosylxylose glucuronosyltransferase, Golgi apparatus (EC 2.4.1.135), encoded by (B3GAT1) or (B3GAT2) or (B3GAT1) or (B3GAT3). PMID 10783264, 12512856, 12522689, 9506957.
- UDP-N-acetyl-D-galactosamine(2-) + chondroitin sulfate/heparan sulfate linkage region (GlcA-(Gal)2-Xyl-L-Ser (protein)) → H+ + UDP(3-) + chondroitin sulfate precursor (GalNAc-GlcA-(Gal)2-Xyl-L-Ser (protein)) in the Golgi apparatus. UDPGal-chondroitin acetylgalactosaminyltransferase I, Golgi (EC 2.4.1.174), encoded by (CSGALNACT1) or (CSGALNACT2). PMID 11788602, 12163485, 12446672, 12512856.
- 2 (2R,3S,4R,5R)-5-(6-amino-9H-purin-9-yl)-4-hydroxy-2-({[(sulfonatooxy)phosphinato]oxy}methyl)oxolan-3-yl phosphate + chondroitin sulfate precursor (GalNAc-GlcA-(Gal)2-Xyl-L-Ser (protein)) → 2 H+ + 2 adenosine 3',5'-bismonophosphate(4-) + chondroitin sulfate A (GalNAc4S-GlcA), B (IdoA2S-GalNAc4S), and E (GalNAc4,6diS-GlcA), precursor 1 in the Golgi apparatus. chondroitin 4-sulfotransferase, Golgi apparatus (EC 2.8.2.5), encoded by (CHST14) or (CHST11) or (CHST13) or (CHST12). PMID 10722746, 10781601, 11056388, 1147079, 12080076, 12512856, 12847091.
- chondroitin sulfate A (GalNAc4S-GlcA), B (IdoA2S-GalNAc4S), and E (GalNAc4,6diS-GlcA), precursor 1 + UDP-alpha-D-glucuronate(3-) → H+ + UDP(3-) + chondroitin sulfate A (GalNAc4S-GlcA) and B (IdoA2S-GalNAc4S), precursor 2 in the Golgi apparatus. chondroitin glucuronyltransferase II, Golgi apparatus (EC 2.4.1.226), encoded by (CHPF2) or (CHSY3) or (CHPF) and (CHSY1). PMID 11514575, 12145278, 12512856, 12716890, 12761225, 12907687. EC 2.4.1.226 NCD
- UDP-N-acetyl-alpha-D-glucosamine(2-) + chondroitin sulfate A (GalNAc4S-GlcA) and B (IdoA2S-GalNAc4S), precursor 2 → H+ + UDP(3-) + chondroitin sulfate A (GalNAc4S-GlcA) and B (IdoA2S-GalNAc4S), precursor 3 in the Golgi apparatus. uridine diphosphoacetylgalactosamine-chondroitin acetylgalactosaminyltransferase II, Golgi (EC 2.4.1.175), encoded by (CSGALNACT1) or (CHPF) and (CHSY1) or (CSGALNACT2) or (CHSY3). PMID 11514575, 11788602, 12163485, 12446672, 12512856, 12716890, 12761225, 12907687.
- chondroitin sulfate A (GalNAc4S-GlcA) and B (IdoA2S-GalNAc4S), precursor 3 → chondroitin sulfate B (IdoA2S-GalNAc4S), precursor 4 in the Golgi apparatus. chondroitin-glucuronate 5-epimerase (EC 5.1.3.19), no gene assigned. PMID 12512856.
- (2R,3S,4R,5R)-5-(6-amino-9H-purin-9-yl)-4-hydroxy-2-({[(sulfonatooxy)phosphinato]oxy}methyl)oxolan-3-yl phosphate + chondroitin sulfate B (IdoA2S-GalNAc4S), precursor 4 → H+ + adenosine 3',5'-bismonophosphate(4-) + chondroitin sulfate B (IdoA2S-GalNAc4s), precursor 5 in the Golgi apparatus. chondroitin 4-sulfotransferase, Golgi apparatus (EC 2.8.2.5), encoded by (CHST13) or (CHST14) or (CHST11) or (CHST12). PMID 10722746, 10781601, 11056388, 1147079, 12080076, 12512856, 12847091.
- (2R,3S,4R,5R)-5-(6-amino-9H-purin-9-yl)-4-hydroxy-2-({[(sulfonatooxy)phosphinato]oxy}methyl)oxolan-3-yl phosphate + chondroitin sulfate B (IdoA2S-GalNAc4s), precursor 5 → H+ + chondroitin sulfate B / dermatan sulfate (IdoA2S-GalNAc4S) proteoglycan + adenosine 3',5'-bismonophosphate(4-) in the Golgi apparatus. uronyl 2-sulfotransferase, Golgi, encoded by UST. PMID 10187838, 12512856. EC 2.8.2- NCD
- (2R,3S,4R,5R)-5-(6-amino-9H-purin-9-yl)-4-hydroxy-2-({[(sulfonatooxy)phosphinato]oxy}methyl)oxolan-3-yl phosphate + chondroitin sulfate A (GalNAc4S-GlcA) and B (IdoA2S-GalNAc4S), precursor 3 → H+ + chondroitin sulfate A (GalNAc4S-GlcA) proteoglycan + adenosine 3',5'-bismonophosphate(4-) in the Golgi apparatus. chondroitin 4-sulfotransferase, Golgi apparatus (EC 2.8.2.5), encoded by (CHST14) or (CHST11) or (CHST13) or (CHST12). PMID 10722746, 10781601, 11056388, 1147079, 12080076, 12512856, 12847091.
- 2 (2R,3S,4R,5R)-5-(6-amino-9H-purin-9-yl)-4-hydroxy-2-({[(sulfonatooxy)phosphinato]oxy}methyl)oxolan-3-yl phosphate + chondroitin sulfate A (GalNAc4S-GlcA), B (IdoA2S-GalNAc4S), and E (GalNAc4,6diS-GlcA), precursor 1 → 2 H+ + 2 adenosine 3',5'-bismonophosphate(4-) + chondroitin sulfate E (GalNAc4,6diS-GlcA), precursor 2 in the Golgi apparatus. chondroitin 6-sulfotransferase, Golgi apparatus (EC 2.8.2.17), encoded by CHST7. PMID 10781596, 10913333, 10956661, 12512856, 9883891.
- UDP-alpha-D-glucuronate(3-) + chondroitin sulfate E (GalNAc4,6diS-GlcA), precursor 2 → H+ + UDP(3-) + chondroitin sulfate E (GalNAc4,6diS-GlcA), precursor 3 in the Golgi apparatus. chondroitin glucuronyltransferase II, Golgi apparatus (EC 2.4.1.226), encoded by (CHPF2) or (CHSY3) or (CHPF) and (CHSY1). PMID 11514575, 12145278, 12512856, 12716890, 12761225, 12907687. EC 2.4.1.226 NCD
- UDP-N-acetyl-alpha-D-glucosamine(2-) + chondroitin sulfate E (GalNAc4,6diS-GlcA), precursor 3 → H+ + UDP(3-) + chondroitin sulfate E (GalNAc4,6diS-GlcA), precursor 4 in the Golgi apparatus. uridine diphosphoacetylgalactosamine-chondroitin acetylgalactosaminyltransferase II, Golgi (EC 2.4.1.175), encoded by (CSGALNACT2) or (CSGALNACT1) or (CHSY3) or (CHPF) and (CHSY1). PMID 11514575, 11788602, 12163485, 12446672, 12512856, 12716890, 12761225, 12907687.
- (2R,3S,4R,5R)-5-(6-amino-9H-purin-9-yl)-4-hydroxy-2-({[(sulfonatooxy)phosphinato]oxy}methyl)oxolan-3-yl phosphate + chondroitin sulfate E (GalNAc4,6diS-GlcA), precursor 4 → H+ + adenosine 3',5'-bismonophosphate(4-) + chondroitin sulfate E (GalNAc4,6diS-GlcA), precursor 5a in the Golgi apparatus. chondroitin 4-sulfotransferase, Golgi apparatus (EC 2.8.2.5), encoded by (CHST14) or (CHST11) or (CHST13) or (CHST12). PMID 10722746, 10781601, 11056388, 1147079, 12080076, 12512856, 12847091.
- (2R,3S,4R,5R)-5-(6-amino-9H-purin-9-yl)-4-hydroxy-2-({[(sulfonatooxy)phosphinato]oxy}methyl)oxolan-3-yl phosphate + chondroitin sulfate E (GalNAc4,6diS-GlcA), precursor 5a → H+ + chondroitin sulfate E (GalNAc4,6diS-GlcA) proteoglycan + adenosine 3',5'-bismonophosphate(4-) in the Golgi apparatus. chondroitin 6-sulfotransferase, Golgi apparatus (EC 2.8.2.17), encoded by CHST7. PMID 10781596, 10913333, 10956661, 12512856, 9883891.
- (2R,3S,4R,5R)-5-(6-amino-9H-purin-9-yl)-4-hydroxy-2-({[(sulfonatooxy)phosphinato]oxy}methyl)oxolan-3-yl phosphate + chondroitin sulfate E (GalNAc4,6diS-GlcA), precursor 4 → H+ + adenosine 3',5'-bismonophosphate(4-) + chondroitin sulfate E (GalNAc4,6diS-GlcA), precursor 5b in the Golgi apparatus. chondroitin 6-sulfotransferase, Golgi apparatus (EC 2.8.2.17), encoded by (CHST3) or (CHST7). PMID 10781596, 10913333, 10956661, 12512856, 8991509, 9714738, 9883891.
- (2R,3S,4R,5R)-5-(6-amino-9H-purin-9-yl)-4-hydroxy-2-({[(sulfonatooxy)phosphinato]oxy}methyl)oxolan-3-yl phosphate + chondroitin sulfate E (GalNAc4,6diS-GlcA), precursor 5b → H+ + chondroitin sulfate E (GalNAc4,6diS-GlcA) proteoglycan + adenosine 3',5'-bismonophosphate(4-) in the Golgi apparatus. chondroitin 4-sulfotransferase, Golgi apparatus (EC 2.8.2.5), no gene assigned. PMID 10781601, 12512856.
- 2 (2R,3S,4R,5R)-5-(6-amino-9H-purin-9-yl)-4-hydroxy-2-({[(sulfonatooxy)phosphinato]oxy}methyl)oxolan-3-yl phosphate + chondroitin sulfate precursor (GalNAc-GlcA-(Gal)2-Xyl-L-Ser (protein)) → 2 H+ + 2 adenosine 3',5'-bismonophosphate(4-) + chondroitin sulfate C (GalNAc6S-GlcA) and D (GlcNAc6S-GlcA2S), precursor 1 in the Golgi apparatus. chondroitin 6-sulfotransferase, Golgi apparatus (EC 2.8.2.17), encoded by (CHST3) or (CHST7). PMID 10781596, 10913333, 10956661, 12512856, 8991509, 9714738, 9883891.
- UDP-alpha-D-glucuronate(3-) + chondroitin sulfate C (GalNAc6S-GlcA) and D (GlcNAc6S-GlcA2S), precursor 1 → H+ + UDP(3-) + chondroitin sulfate C (GalNAc6S-GlcA), precursor 2 in the Golgi apparatus. chondroitin glucuronyltransferase II, Golgi apparatus (EC 2.4.1.226), encoded by (CHPF2) or (CHSY3) or (CHPF) and (CHSY1). PMID 11514575, 12145278, 12512856, 12716890, 12761225, 12907687. EC 2.4.1.226 NCD
- UDP-N-acetyl-alpha-D-glucosamine(2-) + chondroitin sulfate C (GalNAc6S-GlcA), precursor 2 → H+ + UDP(3-) + chondroitin sulfate C (GalNAc6S-GlcA), precursor 3 in the Golgi apparatus. uridine diphosphoacetylgalactosamine-chondroitin acetylgalactosaminyltransferase II, Golgi (EC 2.4.1.175), encoded by (CSGALNACT1) or (CHPF) and (CHSY1) or (CSGALNACT2) or (CHSY3). PMID 11514575, 11788602, 12163485, 12446672, 12512856, 12716890, 12761225, 12907687.
- (2R,3S,4R,5R)-5-(6-amino-9H-purin-9-yl)-4-hydroxy-2-({[(sulfonatooxy)phosphinato]oxy}methyl)oxolan-3-yl phosphate + chondroitin sulfate C (GalNAc6S-GlcA), precursor 3 → H+ + chondroitin sulfate C (GalNAc6S-GlcA) proteoglycan + adenosine 3',5'-bismonophosphate(4-) in the Golgi apparatus. chondroitin 6-sulfotransferase, Golgi apparatus (EC 2.8.2.17), encoded by (CHST3) or (CHST7). PMID 10781596, 10913333, 10956661, 12512856, 8991509, 9714738, 9883891.
- (2R,3S,4R,5R)-5-(6-amino-9H-purin-9-yl)-4-hydroxy-2-({[(sulfonatooxy)phosphinato]oxy}methyl)oxolan-3-yl phosphate + chondroitin sulfate C (GalNAc6S-GlcA) and D (GlcNAc6S-GlcA2S), precursor 1 → H+ + adenosine 3',5'-bismonophosphate(4-) + chondroitin sulfate D (GlcNAc6S-GlcA2S) precursor 2 in the Golgi apparatus. chondroitin 2-sulfotransferase, Golgi, encoded by UST. PMID 10187838, 12512856. EC 2.8.2- NCD
- UDP-alpha-D-glucuronate(3-) + chondroitin sulfate D (GlcNAc6S-GlcA2S) precursor 2 → H+ + UDP(3-) + chondroitin sulfate D (GlcNAc6S-GlcA2S), precursor 3 in the Golgi apparatus. chondroitin glucuronyltransferase II, Golgi apparatus (EC 2.4.1.226), encoded by (CHPF2) or (CHSY3) or (CHPF) and (CHSY1). PMID 11514575, 12145278, 12512856, 12716890, 12761225, 12907687. EC 2.4.1.226 NCD
- UDP-N-acetyl-alpha-D-glucosamine(2-) + chondroitin sulfate D (GlcNAc6S-GlcA2S), precursor 3 → H+ + UDP(3-) + chondroitin sulfate D (GlcNAc6S-GlcA2S), precursor 4 in the Golgi apparatus. uridine diphosphoacetylgalactosamine-chondroitin acetylgalactosaminyltransferase II, Golgi (EC 2.4.1.175), encoded by (CSGALNACT1) or (CHPF) and (CHSY1) or (CSGALNACT2) or (CHSY3). PMID 11514575, 11788602, 12163485, 12446672, 12512856, 12716890, 12761225, 12907687.
- (2R,3S,4R,5R)-5-(6-amino-9H-purin-9-yl)-4-hydroxy-2-({[(sulfonatooxy)phosphinato]oxy}methyl)oxolan-3-yl phosphate + chondroitin sulfate D (GlcNAc6S-GlcA2S), precursor 4 → H+ + adenosine 3',5'-bismonophosphate(4-) + chondroitin sulfate D (GlcNAc6S-GlcA2S), precursor 5 in the Golgi apparatus. chondroitin 6-sulfotransferase, Golgi apparatus (EC 2.8.2.17), encoded by (CHST3) or (CHST7). PMID 10781596, 10913333, 10956661, 12512856, 8991509, 9714738, 9883891.
- (2R,3S,4R,5R)-5-(6-amino-9H-purin-9-yl)-4-hydroxy-2-({[(sulfonatooxy)phosphinato]oxy}methyl)oxolan-3-yl phosphate + chondroitin sulfate D (GlcNAc6S-GlcA2S), precursor 5 → H+ + chondroitin sulfate D (GlcNAc6S-GlcA2S) proteoglycan + adenosine 3',5'-bismonophosphate(4-) in the Golgi apparatus. chondroitin 2-sulfotransferase, Golgi, encoded by UST. PMID 10187838, 12512856. EC 2.8.2- NCD
- 2 (2R,3S,4R,5R)-5-(6-amino-9H-purin-9-yl)-4-hydroxy-2-({[(sulfonatooxy)phosphinato]oxy}methyl)oxolan-3-yl phosphate + chondroitin sulfate C (GalNAc6S-GlcA) and D (GlcNAc6S-GlcA2S), precursor 1 → 2 H+ + 2 adenosine 3',5'-bismonophosphate(4-) + chondroitin sulfate E (GalNAc4,6diS-GlcA), precursor 2 in the Golgi apparatus. chondroitin 4-sulfotransferase, Golgi apparatus (EC 2.8.2.5), no gene assigned. PMID 10781601, 12512856.
- UDP-N-acetyl-alpha-D-glucosamine(2-) + chondroitin sulfate/heparan sulfate linkage region (GlcA-(Gal)2-Xyl-L-Ser (protein)) → H+ + UDP(3-) + heparan sulfate, precursor 1 in the Golgi apparatus. alpha-N-acetylglucosaminyltransferase I, Golgi apparatus (EC 2.4.1.223), encoded by (EXTL3) or (EXTL2). PMID 10318803, 11390981, 12512855, 9450183, 9473480, 9479495. EC 2.4.1.223 NCD
- UDP-alpha-D-glucuronate(3-) + heparan sulfate, precursor 1 → H+ + UDP(3-) + heparan sulfate, precursor 2 in the Golgi apparatus. heparan glucuronyltransferase II (EC 2.4.1.225), encoded by (EXT1 and EXT2) or (EXT1 and EXT2). PMID 10639137, 10679296, 7550340, 8782816, 9620772, 9756849. EC 2.4.1.225 NCD
- UDP-N-acetyl-alpha-D-glucosamine(2-) + heparan sulfate, precursor 2 → H+ + UDP(3-) + GlcNAc-GlcA-GlcNAc-GlcA-Gal-Gal-Xyl-L-Ser (protein) in the Golgi apparatus. alpha-N-acetylglucosaminyltransferase II (EC 2.4.1.224), encoded by (EXT1 and EXT2) or (EXTL3) or (EXT1 and EXT2) or (EXTL1). PMID 10639137, 10679296, 11390981, 12512855, 7550340, 8782816, 9037597, 9473480, 9479495, 9620772, 9756849. EC 2.4.1.224 NCD
- UDP-alpha-D-glucuronate(3-) + GlcNAc-GlcA-GlcNAc-GlcA-Gal-Gal-Xyl-L-Ser (protein) → H+ + UDP(3-) + GlcA-GlcNAc-GlcA-GlcNAc-GlcA-Gal-Gal-Xyl-L-Ser (protein) in the Golgi apparatus. heparan glucuronyltransferase II (EC 2.4.1.225), encoded by (EXT1 and EXT2) or (EXT1 and EXT2). PMID 10639137, 10679296, 7550340, 8782816, 9620772, 9756849. EC 2.4.1.225 NCD
- UDP-N-acetyl-alpha-D-glucosamine(2-) + GlcA-GlcNAc-GlcA-GlcNAc-GlcA-Gal-Gal-Xyl-L-Ser (protein) → H+ + UDP(3-) + (GlcNAc-GlcA)2-GlcNAc-GlcA-Gal-Gal-Xyl-L-Ser (protein) in the Golgi apparatus. alpha-N-acetylglucosaminyltransferase II (EC 2.4.1.224), encoded by (EXT1 and EXT2) or (EXTL3) or (EXT1 and EXT2) or (EXTL1). PMID 10639137, 10679296, 11390981, 12512855, 7550340, 8782816, 9037597, 9473480, 9479495, 9620772, 9756849. EC 2.4.1.224 NCD
- UDP-alpha-D-glucuronate(3-) + (GlcNAc-GlcA)2-GlcNAc-GlcA-Gal-Gal-Xyl-L-Ser (protein) → H+ + UDP(3-) + GlcA-(GlcNAc-GlcA)2-GlcNAc-GlcA-Gal-Gal-Xyl-L-Ser (protein) in the Golgi apparatus. heparan glucuronyltransferase II (EC 2.4.1.225), encoded by (EXT1 and EXT2) or (EXT1 and EXT2). PMID 10639137, 10679296, 7550340, 8782816, 9620772, 9756849. EC 2.4.1.225 NCD
- UDP-N-acetyl-alpha-D-glucosamine(2-) + GlcA-(GlcNAc-GlcA)2-GlcNAc-GlcA-Gal-Gal-Xyl-L-Ser (protein) → H+ + UDP(3-) + (GlcNAc-GlcA)3-GlcNAc-GlcA-Gal-Gal-Xyl-L-Ser (protein) in the Golgi apparatus. alpha-N-acetylglucosaminyltransferase II (EC 2.4.1.224), encoded by (EXT1 and EXT2) or (EXTL3) or (EXT1 and EXT2) or (EXTL1). PMID 10639137, 10679296, 11390981, 12512855, 7550340, 8782816, 9037597, 9473480, 9479495, 9620772, 9756849. EC 2.4.1.224 NCD
- UDP-alpha-D-glucuronate(3-) + (GlcNAc-GlcA)3-GlcNAc-GlcA-Gal-Gal-Xyl-L-Ser (protein) → H+ + UDP(3-) + GlcA-(GlcNAc-GlcA)3-GlcNAc-GlcA-Gal-Gal-Xyl-L-Ser (protein) in the Golgi apparatus. heparan glucuronyltransferase II (EC 2.4.1.225), encoded by (EXT1 and EXT2) or (EXT1 and EXT2). PMID 10639137, 10679296, 7550340, 8782816, 9620772, 9756849. EC 2.4.1.225 NCD
- UDP-N-acetyl-alpha-D-glucosamine(2-) + GlcA-(GlcNAc-GlcA)3-GlcNAc-GlcA-Gal-Gal-Xyl-L-Ser (protein) → H+ + UDP(3-) + (GlcNAc-GlcA)4-GlcNAc-GlcA-Gal-Gal-Xyl-L-Ser (protein) in the Golgi apparatus. alpha-N-acetylglucosaminyltransferase II (EC 2.4.1.224), encoded by (EXT1 and EXT2) or (EXTL3) or (EXT1 and EXT2) or (EXTL1). PMID 10639137, 10679296, 11390981, 12512855, 7550340, 8782816, 9037597, 9473480, 9479495, 9620772, 9756849. EC 2.4.1.224 NCD
- 4 H2O + 4 (2R,3S,4R,5R)-5-(6-amino-9H-purin-9-yl)-4-hydroxy-2-({[(sulfonatooxy)phosphinato]oxy}methyl)oxolan-3-yl phosphate + (GlcNAc-GlcA)4-GlcNAc-GlcA-Gal-Gal-Xyl-L-Ser (protein) → 4 H+ + 4 acetate + 4 adenosine 3',5'-bismonophosphate(4-) + (GlcN2S-GlcA)4-GlcNAc-GlcA-Gal-Gal-Xyl-L-Ser (protein) in the Golgi apparatus. GlcNAc N-deacetylase / N-sulfotransferase, encoded by (NDST4) or (NDST1) or (NDST3) or (NDST2). PMID 11087757, 12634318, 7601448, 9230113, 9601056, 9915799.
- (GlcN2S-GlcA)4-GlcNAc-GlcA-Gal-Gal-Xyl-L-Ser (protein) → (GlcN2S-IdoA-GlcN2S-GlcA)2-GlcNAc-GlcA-Gal-Gal-Xyl-L-Ser (protein) in the Golgi apparatus. heparosan-N-sulfate-glucuronate 5-epimerase (EC 5.1.3.17), encoded by GLCE. PMID 11274177, 11279150, 12512855, 14718527.
- 2 (2R,3S,4R,5R)-5-(6-amino-9H-purin-9-yl)-4-hydroxy-2-({[(sulfonatooxy)phosphinato]oxy}methyl)oxolan-3-yl phosphate + (GlcN2S-IdoA-GlcN2S-GlcA)2-GlcNAc-GlcA-Gal-Gal-Xyl-L-Ser (protein) → 2 H+ + 2 adenosine 3',5'-bismonophosphate(4-) + GlcN2S-IdoA-GlcN2S-GlcA2S-GlcN2S-IdoA2S-GlcN2S-GlcA-GlcNAc-GlcA-Gal-Gal-Xyl-L-Ser (protein) in the Golgi apparatus. uronyl 2-sulfotransferase, Golgi, encoded by HS2ST1. PMID 10187838, 10677367, 12512855, 9455484. EC 2.8.2- NCD
- 3 (2R,3S,4R,5R)-5-(6-amino-9H-purin-9-yl)-4-hydroxy-2-({[(sulfonatooxy)phosphinato]oxy}methyl)oxolan-3-yl phosphate + GlcN2S-IdoA-GlcN2S-GlcA2S-GlcN2S-IdoA2S-GlcN2S-GlcA-GlcNAc-GlcA-Gal-Gal-Xyl-L-Ser (protein) → 3 H+ + 3 adenosine 3',5'-bismonophosphate(4-) + GlcN2S-IdoA-GlcN2,6diS-GlcA2S-GlcN2,6diS-IdoA2S-GlcN2,6diS-GlcA-GlcNAc-GlcA-Gal-Gal-Xyl-L-Ser (protein) in the Golgi apparatus. heparan sulfate 6-sulfotransferase, Golgi apparatus, encoded by (HS6ST3) or (HS6ST1) or (HS6ST2) or (HS6ST2). PMID 12492399, 12512855, 14702039, 9535912. EC 2.8.2.- NCD
- (2R,3S,4R,5R)-5-(6-amino-9H-purin-9-yl)-4-hydroxy-2-({[(sulfonatooxy)phosphinato]oxy}methyl)oxolan-3-yl phosphate + GlcN2S-IdoA-GlcN2,6diS-GlcA2S-GlcN2,6diS-IdoA2S-GlcN2,6diS-GlcA-GlcNAc-GlcA-Gal-Gal-Xyl-L-Ser (protein) → H+ + adenosine 3',5'-bismonophosphate(4-) + heparan sulfate, precursor 14 in the Golgi apparatus. heparin-glucosamine 3-O-sulfotransferase (EC 2.8.2.23), encoded by (HS3ST1) or (HS3ST4) or (HS3ST5). PMID 12138164, 12512855, 12740361, 9346953, 9988767.
- (2R,3S,4R,5R)-5-(6-amino-9H-purin-9-yl)-4-hydroxy-2-({[(sulfonatooxy)phosphinato]oxy}methyl)oxolan-3-yl phosphate + heparan sulfate, precursor 14 → H+ + adenosine 3',5'-bismonophosphate(4-) + heparan sulfate, precursor 15 in the Golgi apparatus. heparin-glucosamine 3-O-sulfotransferase (EC 2.8.2.23), encoded by (HS3ST2) or (HS3ST4) or (HS3ST5). PMID 12138164, 12512855, 12740361, 9988767, 9988768.
- (2R,3S,4R,5R)-5-(6-amino-9H-purin-9-yl)-4-hydroxy-2-({[(sulfonatooxy)phosphinato]oxy}methyl)oxolan-3-yl phosphate + heparan sulfate, precursor 15 → H+ + adenosine 3',5'-bismonophosphate(4-) + heparan sulfate proteoglycan in the Golgi apparatus. heparin-glucosamine 3-O-sulfotransferase (EC 2.8.2.23), encoded by (HS3ST4) or (HS3ST3A1) or (HS3ST3B1) or (HS3ST6). PMID 10608887, 12512855, 15303968, 9346953, 9988768.
- UDP-alpha-D-xylose(2-) + protein-linked serine residue (glycosaminoglycan attachment site) → H+ + UDP + Xyl-L-Ser (protein) in the endoplasmic reticulum. UDP-xylose:protein xylosyltransferase, endoplasmic reticulum (EC 2.4.2.26), encoded by (XYLT1) or (XYLT2). PMID 11087729, 11099377, 12512856, 8496172.

Genes: CSGALNACT1, CSGALNACT2, CHPF, CHSY1, CHSY3, B3GALT6, B4GALT7, GLCE, CHPF2, EXT1, EXT2, B3GAT1, B3GAT2, B3GAT3, NDST4, NDST1, NDST3, NDST2, EXTL3, EXTL2, EXTL1, UST, HS2ST1, HS3ST1, HS3ST4, HS3ST5, HS3ST2, HS3ST3A1, HS3ST3B1, HS3ST6, CHST14, CHST11, CHST13, CHST12, CHST3, CHST7, HS6ST3, HS6ST1, HS6ST2, XYLT1, XYLT2